B_fragilis_enterotoxigenic (behzadk/ParaGEM): Nucleotide Salvage Pathway
Organism: an organism or community that the file does not name
99 reactions and 41 genes.
The model file names no subsystems; reactions are grouped by the subsystem or pathway that their identifiers have in BiGG, VMH, KEGG or MetaCyc, so a group may be only a fragment of its pathway.

reaction | equation | compartment | EC | gene rule | PMID
Adenylate kinase | AMP + ATP <=> 2 ADP | cytosol | 2.7.4.3 | ATCC43860_02536 | -
Adentylate kinase (GTP) | AMP + GTP <=> ADP + GDP | cytosol | 2.7.4.4 | ATCC43860_02069 or ATCC43860_02536 | -
AMP nucleosidase | AMP + H2O => Adenine + Alpha-D-Ribose 5-phosphate | cytosol | 3.2.2.4 | ATCC43860_03646 | -
Adenine phosphoribosyltransferase | Adenine + 5-Phospho-alpha-D-ribose 1-diphosphate => AMP + Diphosphate | cytosol | 2.4.2.8 | ATCC43860_01700 | -
Purine-nucleoside phosphorylase (Adenosine) | Adenosine + Phosphate <=> Adenine + Alpha-D-Ribose 1-phosphate | cytosol | 2.4.2.1 | ATCC43860_02266 or ATCC43860_02586 | -
Purine-nucleoside phosphorylase (Deoxyadenosine) | Deoxyadenosine + Phosphate <=> 2-Deoxy-D-ribose 1-phosphate + Adenine | cytosol | 2.4.2.1 | ATCC43860_02266 or ATCC43860_02586 | -
Deoxyuridine phosphorylase | Deoxyuridine + Phosphate <=> 2-Deoxy-D-ribose 1-phosphate + Uracil | cytosol | 2.4.2.4 | ATCC43860_02266 or ATCC43860_02586 | -
Purine-nucleoside phosphorylase (Deoxyguanosine) | Deoxyguanosine + Phosphate <=> 2-Deoxy-D-ribose 1-phosphate + Guanine | cytosol | 2.4.2.4 | ATCC43860_02266 or ATCC43860_02586 | -
Purine-nucleoside phosphorylase (Deoxyinosine) | Deoxyinosine + Phosphate <=> 2-Deoxy-D-ribose 1-phosphate + Hypoxanthine | cytosol | 2.4.2.4 | ATCC43860_02266 or ATCC43860_02586 | -
Hypoxanthine phosphoribosyltransferase (Hypoxanthine) | Hypoxanthine + 5-Phospho-alpha-D-ribose 1-diphosphate => IMP + Diphosphate | cytosol | 2.4.2.8 | ATCC43860_02535 | -
5'-nucleotidase (IMP) | H2O + IMP => Inosine + Phosphate | cytosol | 3.1.3.5 | ATCC43860_00663 | -
Insosine kinase | ATP + Inosine => ADP + H+ + IMP | cytosol | 2.7.1.73 | ATCC43860_00517 | -
Purine-nucleoside phosphorylase (Inosine) | Inosine + Phosphate <=> Hypoxanthine + Alpha-D-Ribose 1-phosphate | cytosol | 2.4.2.15 | ATCC43860_02266 or ATCC43860_02586 | -
Purine-nucleoside phosphorylase (Guanosine) | Guanosine + Phosphate <=> Guanine + Alpha-D-Ribose 1-phosphate | cytosol | 2.4.2.15 | ATCC43860_02266 or ATCC43860_02586 | -
Guanine deaminase | Guanine + H+ + H2O => Ammonium + Xanthine | cytosol | 3.5.4.3 | ATCC43860_03113 | -
Purine-nucleoside phosphorylase (Xanthosine) | Phosphate + Xanthosine <=> Alpha-D-Ribose 1-phosphate + Xanthine | cytosol | 2.4.2.1 | ATCC43860_02266 or ATCC43860_02586 | -
Pyrimidine-nucleoside phosphorylase (uracil) | Phosphate + Uridine <=> Alpha-D-Ribose 1-phosphate + Uracil | cytosol | 2.4.2.3 | ATCC43860_02586 | -
Uracil phosphoribosyltransferase | 5-Phospho-alpha-D-ribose 1-diphosphate + Uracil => Diphosphate + UMP | cytosol | 2.4.2.9 | ATCC43860_02316 | -
5'-nucleotidase (UMP) | H2O + UMP => Phosphate + Uridine | cytosol | 3.1.3.5 | ATCC43860_00663 or ATCC43860_02472 or ATCC43860_04101 | -
Uridine kinase  ATPUridine | ATP + Uridine => ADP + H+ + UMP | cytosol | 2.7.1.48 | ATCC43860_00495 or ATCC43860_01511 | -
UMP kinase | ATP + UMP <=> ADP + UDP | cytosol | 2.7.4.4 | ATCC43860_01180 or ATCC43860_02032 | -
Uridine kinase (GTP:Uridine) | GTP + Uridine => GDP + H+ + UMP | cytosol | 2.7.1.48 | ATCC43860_00495 or ATCC43860_01511 | -
Xanthine phosphoribosyltransferase | 5-Phospho-alpha-D-ribose 1-diphosphate + Xanthine => Diphosphate + Xanthosine 5'-phosphate | cytosol | 2.4.2.8 | ATCC43860_03056 | -
5'-nucleotidase (XMP) | H2O + Xanthosine 5'-phosphate => Phosphate + Xanthosine | cytosol | 3.1.3.5 | ATCC43860_00663 or ATCC43860_02472 | -
Guanine phosphoribosyltransferase | Guanine + 5-Phospho-alpha-D-ribose 1-diphosphate => GMP + Diphosphate | cytosol | 2.4.2.8 | ATCC43860_02535 | -
Guanylate kinase (GMP:ATP) | ATP + GMP <=> ADP + GDP | cytosol | 2.7.4.8 | ATCC43860_02069 | -
5'-nucleotidase (GMP) | GMP + H2O => Guanosine + Phosphate | cytosol | 3.1.3.5 | ATCC43860_00663 or ATCC43860_02472 | -
Guanosine kinase | ATP + Guanosine => ADP + GMP + H+ | cytosol | 2.7.1.73 | ATCC43860_00517 | -
Ap4A synthetase | 2 ATP + H+ => P1,P4-Bis(5'-adenosyl) tetraphosphate + Diphosphate | cytosol | 2.7.7 | ATCC43860_01921 | -
Ap4A hydrolase | P1,P4-Bis(5'-adenosyl) tetraphosphate + H2O => 2 ADP + 2 H+ | cytosol | 3.6.1.41 | - | -
ATP amine hydrolysis (spontaneous) | ATP + H+ + H2O => ITP + Ammonium | cytosol | 3.5.4.18 | none (spontaneous) | -
Adentylate kinase (ITP) | AMP + ITP <=> ADP + IDP | cytosol | - | ATCC43860_02536 | -
Nucleoside-triphosphatase (ITP) | H2O + ITP => H+ + IDP + Phosphate | cytosol | 3.6.1.5 | ATCC43860_01188 | -
Nucleoside triphosphate pyrophosphorylase (itp) | H2O + ITP => H+ + IMP + Diphosphate | cytosol | 3.6.1.8 | ATCC43860_02646 or ATCC43860_03485 | -
Cytidylate kinase (CMP) | ATP + CMP <=> ADP + CDP | cytosol | 2.7.4.25 | ATCC43860_02032 | -
Nucleoside-diphosphate kinase (ATP:CDP) | ATP + CDP <=> ADP + CTP | cytosol | 2.7.4.6 | ATCC43860_02405 | -
Nucleoside-triphosphatase (CTP) | CTP + H2O => CDP + H+ + Phosphate | cytosol | 3.6.1.5 | ATCC43860_01188 | -
Ribonucleoside-diphosphate reductase (CDP) | CDP + Reduced thioredoxin => DCDP + H2O + Oxidized thioredoxin | cytosol | 1.17.4.1 | ATCC43860_00095 or ATCC43860_01905 or (ATCC43860_00072 and ATCC43860_00073) | -
Cytidylate kinase (dCMP) | ATP + DCMP <=> ADP + DCDP | cytosol | 2.7.4.25 | ATCC43860_02032 | -
Nucleoside-diphosphate kinase (ATP:dCDP) | ATP + DCDP <=> ADP + DCTP | cytosol | 2.7.4.6 | ATCC43860_02405 | -
Nucleoside triphosphate pyrophosphorylase (dctp) | DCTP + H2O => DCMP + H+ + Diphosphate | cytosol | 3.6.1.65 | ATCC43860_03485 | -
5'-nucleotidase (dCMP) | DCMP + H2O => Deoxycytidine + Phosphate | cytosol | 3.1.3.89 | ATCC43860_02472 | -
Deoxycytidine deaminase | Deoxycytidine + H+ + H2O => Deoxyuridine + Ammonium | cytosol | 3.5.4.5 | ATCC43860_01278 | -
Deoxyuridine kinase (ATP:Deoxyuridine) | ATP + Deoxyuridine => ADP + DUMP + H+ | cytosol | 2.7.1.21 | ATCC43860_04097 | -
5'-nucleotidase (dUMP) | DUMP + H2O => Deoxyuridine + Phosphate | cytosol | 3.1.3.89 | ATCC43860_02472 or ATCC43860_04101 | -
Thymidylate synthase | DUMP + 5,10-Methylenetetrahydrofolate => 7,8-Dihydrofolate + DTMP | cytosol | 2.1.1.45 | ATCC43860_02044 | -
DTMP kinase | ATP + DTMP <=> ADP + DTDP | cytosol | 2.7.4.9 | - | -
Nucleoside-diphosphate kinase (ATP:dTDP) | ATP + DTDP <=> ADP + DTTP | cytosol | 2.7.4.6 | ATCC43860_02405 | -
Nucleoside triphosphate pyrophosphorylase (dttp) | DTTP + H2O => DTMP + H+ + Diphosphate | cytosol | 3.6.1.19 | ATCC43860_03485 | -
5'-nucleotidase (dTMP) | DTMP + H2O => Phosphate + Thymidine | cytosol | 3.1.3.89 | ATCC43860_02472 or ATCC43860_04101 | -
Thymidine kinase (ATP:thymidine) | ATP + Thymidine => ADP + DTMP + H+ | cytosol | 2.7.1.21 | ATCC43860_04097 | -
Uridylate kinase (dUMP) | ATP + DUMP <=> ADP + DUDP | cytosol | 2.7.4.9 | ATCC43860_02032 | -
Nucleoside-diphosphate kinase (ATP:dUDP) | ATP + DUDP <=> ADP + DUTP | cytosol | 2.7.4.6 | ATCC43860_02405 | -
DUTP diphosphatase | DUTP + H2O => DUMP + H+ + Diphosphate | cytosol | 3.6.1.23 | ATCC43860_04075 | -
Nucleoside triphosphate pyrophosphorylase (ctp) | CTP + H2O => CMP + H+ + Diphosphate | cytosol | 3.6.1.8 | ATCC43860_03485 | -
Ribonucleoside triphosphate reductase  CTP | CTP + Reduced thioredoxin => DCTP + H2O + Oxidized thioredoxin | cytosol | 1.17.4.2 | ATCC43860_00134 or ATCC43860_02084 | -
Ribonucleoside-triphosphate reductase (CTP) (flavodoxin) | CTP + Flavodoxin (reduced) - obsolete => DCTP + H2O + Flavodoxin (oxidized) - obsolete | cytosol | - | ATCC43860_00099 and ATCC43860_02084 | -
Ribonucleoside-triphosphate reductase (CTP) (flavodoxin) | CTP + 2 Flavodoxin reduced + 2 H+ => DCTP + 2 Flavodoxin semi oxidized + H2O | cytosol | - | ATCC43860_00099 and ATCC43860_02084 | -
Diguanylate cyclase | 2 GTP => 2 Diphosphate + Cyclic diguanosine monophosphate | cytosol | - | ATCC43860_00009 or ATCC43860_00106 or ATCC43860_02623 or ATCC43860_02794 | -
GTP amine hydrolysis (spontaneous) | GTP + H+ + H2O => Ammonium + XTP | cytosol | - | none (spontaneous) | -
Nucleoside triphosphate pyrophosphorylase (xtp) | H2O + XTP => H+ + Diphosphate + Xanthosine 5'-phosphate | cytosol | 3.6.1.66 | ATCC43860_02646 | -
Linear diguanylate phosphodiesterase | H2O + 5-Phosphoguanylyl(3->5)guanosine => 2 GMP + H+ | cytosol | - | - | -
Nucleoside-diphosphate kinase (ATP:GDP) | ATP + GDP <=> ADP + GTP | cytosol | 2.7.4.6 | ATCC43860_02405 | -
Nucleoside-diphosphate kinase (ATP:UDP) | ATP + UDP <=> ADP + UTP | cytosol | 2.7.4.6 | ATCC43860_02405 | -
Nucleoside triphosphate pyrophosphorylase (utp) | H2O + UTP => H+ + Diphosphate + UMP | cytosol | 3.6.1.8 | ATCC43860_03485 | -
Ribonucleoside triphosphate reductase  UTP | Reduced thioredoxin + UTP => DUTP + H2O + Oxidized thioredoxin | cytosol | 1.17.4.2 | ATCC43860_00134 or ATCC43860_02084 | -
Ribonucleoside-triphosphate reductase (UTP) (flavodoxin) | UTP + Flavodoxin (reduced) - obsolete => DUTP + H2O + Flavodoxin (oxidized) - obsolete | cytosol | - | ATCC43860_00099 and ATCC43860_02084 | -
Ribonucleoside-triphosphate reductase (UTP) (flavodoxin) | 2 Flavodoxin reduced + 2 H+ + UTP => DUTP + 2 Flavodoxin semi oxidized + H2O | cytosol | - | ATCC43860_00099 and ATCC43860_02084 | -
Nicotinate-nucleotide adenylyltransferase | ATP + H+ + Nicotinate D-ribonucleotide <=> Deamino-NAD+ + Diphosphate | cytosol | 2.7.7.18 | ATCC43860_02068 | -
5'-nucleotidase (CMP) | CMP + H2O => Cytidine + Phosphate | cytosol | 3.1.3.91 | ATCC43860_00663 or ATCC43860_02472 | -
Cytidine deaminase | Cytidine + H+ + H2O => Ammonium + Uridine | cytosol | 3.5.4.5 | ATCC43860_01278 | -
ATP:cytidine 5'-phosphotransferase | ATP + Cytidine => ADP + CMP + H+ | cytosol | 2.7.1.48 | ATCC43860_01511 | -
Cytidine kinase (GTP) | Cytidine + GTP => CMP + GDP + H+ | cytosol | 2.7.1.48 | ATCC43860_00495 or ATCC43860_01511 | -
5'-nucleotidase (AMP) | AMP + H2O => Adenosine + Phosphate | cytosol | 3.1.3.5 | ATCC43860_00663 or ATCC43860_02472 | -
Adenosine kinase | Adenosine + ATP => ADP + AMP + H+ | cytosol | 2.7.1.74 | ATCC43860_00517 or ATCC43860_02536 | -
Nucleoside-triphosphatase (GTP) | GTP + H2O => GDP + H+ + Phosphate | cytosol | 3.6.5.6 | ATCC43860_01188 | -
Nucleoside triphosphate pyrophosphorylase (gtp) | GTP + H2O => GMP + H+ + Diphosphate | cytosol | 3.6.1.8 | ATCC43860_03485 | -
Nucleoside triphosphate pyrophosphorylase (atp) | ATP + H2O => AMP + H+ + Diphosphate | cytosol | 3.6.1.8 | ATCC43860_03485 | -
Ribonucleoside-diphosphate reductase (ADP) | ADP + Reduced thioredoxin => DADP + H2O + Oxidized thioredoxin | cytosol | 1.17.4.1 | ATCC43860_00095 or ATCC43860_01905 or (ATCC43860_00072 and ATCC43860_00073) | -
Deoxyadenylate kinase | ATP + DAMP <=> ADP + DADP | cytosol | 2.7.4.3 | ATCC43860_02121 or ATCC43860_02536 | -
Nucleoside-diphosphate kinase (ATP:dADP) | ATP + DADP <=> ADP + DATP | cytosol | 2.7.4.6 | ATCC43860_02405 | -
DATP amine hydrolysis (spontaneous) | DATP + H+ + H2O => DITP + Ammonium | cytosol | - | none (spontaneous) | -
Nucleoside triphosphate pyrophosphorylase (ditp) | DITP + H2O => DIMP + H+ + Diphosphate | cytosol | 3.6.1.66 | ATCC43860_02646 or ATCC43860_03485 | -
5'-nucleotidase (dIMP) | DIMP + H2O => Deoxyinosine + Phosphate | cytosol | - | - | -
Nucleoside triphosphate pyrophosphorylase (datp) | DATP + H2O => DAMP + H+ + Diphosphate | cytosol | 3.6.1.19 | ATCC43860_03485 | -
5'-nucleotidase (dAMP) | DAMP + H2O => Deoxyadenosine + Phosphate | cytosol | 3.1.3.89 | ATCC43860_02472 | -
Ribonucleoside-diphosphate reductase (GDP) | GDP + Reduced thioredoxin => DGDP + H2O + Oxidized thioredoxin | cytosol | 1.17.4.1 | ATCC43860_00095 or ATCC43860_01905 or (ATCC43860_00072 and ATCC43860_00073) | -
Deoxyguanylate kinase (dGMP:ATP) | ATP + DGMP <=> ADP + DGDP | cytosol | 2.7.4.8 | ATCC43860_02069 | -
Nucleoside-diphosphate kinase (ATP:dGDP) | ATP + DGDP <=> ADP + DGTP | cytosol | 2.7.4.6 | ATCC43860_02405 | -
Nucleoside triphosphate pyrophosphorylase (dgtp) | DGTP + H2O => DGMP + H+ + Diphosphate | cytosol | 3.6.1.19 | ATCC43860_03485 | -
5'-nucleotidase (dGMP) | DGMP + H2O => Deoxyguanosine + Phosphate | cytosol | 3.1.3.89 | ATCC43860_02472 | -
Nucleoside triphosphate tripolyhydrolase | DGTP + H2O => Deoxyguanosine + Inorganic triphosphate | cytosol | 3.1.5.1 | ATCC43860_04074 | -
Ribonucleoside-diphosphate reductase (UDP) | Reduced thioredoxin + UDP => DUDP + H2O + Oxidized thioredoxin | cytosol | 1.17.4.1 | ATCC43860_00095 or ATCC43860_01905 or (ATCC43860_00072 and ATCC43860_00073) | -
Ribonucleoside triphosphate reductase  ATP | ATP + Reduced thioredoxin => DATP + H2O + Oxidized thioredoxin | cytosol | 1.17.4.2 | ATCC43860_00134 or ATCC43860_02084 | -
Ribonucleoside-triphosphate reductase (ATP) (flavodoxin) | ATP + Flavodoxin (reduced) - obsolete => DATP + H2O + Flavodoxin (oxidized) - obsolete | cytosol | - | ATCC43860_00099 and ATCC43860_02084 | -
Ribonucleoside-triphosphate reductase (ATP) (flavodoxin) | ATP + 2 Flavodoxin reduced + 2 H+ => DATP + 2 Flavodoxin semi oxidized + H2O | cytosol | - | ATCC43860_00099 and ATCC43860_02084 | -
Ribonucleoside triphosphate reductase  GTP | GTP + Reduced thioredoxin => DGTP + H2O + Oxidized thioredoxin | cytosol | 1.17.4.2 | ATCC43860_00134 or ATCC43860_02084 | -
Ribonucleoside-triphosphate reductase (GTP) (flavodoxin) | GTP + Flavodoxin (reduced) - obsolete => DGTP + H2O + Flavodoxin (oxidized) - obsolete | cytosol | - | ATCC43860_00099 and ATCC43860_02084 | -
Ribonucleoside-triphosphate reductase (GTP) (flavodoxin) | 2 Flavodoxin reduced + GTP + 2 H+ => DGTP + 2 Flavodoxin semi oxidized + H2O | cytosol | - | ATCC43860_00099 and ATCC43860_02084 | -

Genes: ATCC43860_02536, ATCC43860_02069, ATCC43860_00517, ATCC43860_01700, ATCC43860_03646, ATCC43860_01921, ATCC43860_01278, ATCC43860_01511, ATCC43860_00495, ATCC43860_02032, ATCC43860_02121, ATCC43860_00009, ATCC43860_00106, ATCC43860_02623, ATCC43860_02794, ATCC43860_04097, ATCC43860_02266, ATCC43860_02586, ATCC43860_04075, ATCC43860_03113, ATCC43860_02535, ATCC43860_02405, ATCC43860_02068, ATCC43860_02472, ATCC43860_04101, ATCC43860_00663, ATCC43860_01188, ATCC43860_03485, ATCC43860_02646, ATCC43860_04074, ATCC43860_00095, ATCC43860_01905, ATCC43860_00072, ATCC43860_00073, ATCC43860_00134, ATCC43860_02084, ATCC43860_00099, ATCC43860_02044, ATCC43860_01180, ATCC43860_02316, ATCC43860_03056